Monoterpenoid biosynthesis in Fusobacterium nucleatum subsp. nucleatum
Subsystem of 76856.6 (emmamglass/PATHGENN), a genome-scale metabolic model of Fusobacterium nucleatum subsp. nucleatum. It holds 3 reactions and 1 gene.
The model file names no subsystems; reactions are grouped by the subsystem or pathway that their identifiers have in BiGG, VMH, KEGG or MetaCyc, so a group may be only a fragment of its pathway.

reaction | equation | compartment | EC | gene rule | PMID
(-)-Limonene,NADPH:oxygen oxidoreductase (6-hydroxylating) | Limonene + NADPH + O2 + H+ => (-)-trans-Carveol + H2O + NADP | cytosol | 1.14.13.48 | ag:AAC25032 | -
Carveol Dehydrogenase | NADP + (-)-trans-Carveol <=> Carvol + NADPH + H+ | cytosol | 1.1.1.243 | ag:AAC25032 | -
(-)-Limonene,NADPH:oxygen oxidoreductase (7-hydroxylating) | NADPH + O2 + H+ + Limonene => Perillyl alcohol + H2O + NADP | cytosol | 1.14.13.49 | ag:AAC25032 | -